Organism: Homo sapiens
Category: Metabolite Pathway / Metabolic

Summary
A triglyceride (TG, triacylglycerol, TAG, or triacylglyceride) is an ester derived from glycerol and three fatty acids. Triglycerides are the main constituents of body fat in humans and other animals, as well as vegetable fat. They are also present in the blood to enable the bidirectional transference of adipose fat and blood glucose from the liver, and are a major component of human skin oils. (Wikipedia) De novo biosynthesis of triglycerides is also known as the phosphatidic acid pathway, and it is mainly associated with the liver and adipose tissue. All membrane-localized enzymes are coloured dark green in the image. First, dihydroxyacetone phosphate (or glycerone phosphate) from glycolysis is used by the cytosolic enzyme glycerol-3-phosphate dehydrogenase [NAD(+)] to synthesize sn-glycerol 3-phosphate. Second, the mitochondrial outer membrane enzyme glycerol-3-phosphate acyltransferase esterifies an acyl-group to the sn-1 position of sn-glycerol 3-phosphate to form 1-acyl-sn-glycerol 3-phosphate (lysophosphatidic acid or LPA). The next three steps are localized to the endoplasmic reticulum membrane. The enzyme 1-acyl-sn-glycerol-3-phosphate acyltransferase converts LPA into phosphatidic acid (1,2-diacyl-sn-glycerol 3-phosphate) by esterifying an acyl-group to the sn-2 position of the glycerol backbone. Next, magnesium-dependent phosphatidate phosphatase catalyzes the conversion of phosphatidic acid into diacylglycerol. Last, the enzyme diacylglycerol O-acyltransferase synthesizes triacylglycerol from diacylglycerol and a fatty acyl-CoA.

Proteins
Glycerol-3-phosphate acyltransferase 1, mitochondrial (GPAM, Q9HCL2); Glycerol-3-phosphate dehydrogenase [NAD(+)], cytoplasmic (GPD1, P21695); 1-acyl-sn-glycerol-3-phosphate acyltransferase alpha (AGPAT1, Q99943); Diacylglycerol O-acyltransferase 1 (DGAT1, O75907); Phosphatidate phosphatase LPIN1 (LPIN1, Q14693)

Metabolites
Coenzyme A; DG(i-22:0/21:0/0:0); Dihydroxyacetone phosphate; Glycerol 3-phosphate; Heneicosanoyl-CoA; Hydrogen Ion; Isodocosanoyl-CoA; Isotridecanoyl-CoA; LPA(i-22:0/0:0); NAD; NADH; PA(i-22:0/21:0); Phosphate; TG(i-22:0/21:0/i-13:0); Water

Reactions
1. NADH + Dihydroxyacetone phosphate + Hydrogen Ion => NAD + Glycerol 3-phosphate; catalysed by Glycerol-3-phosphate dehydrogenase [NAD(+)], cytoplasmic (GPD1)
2. Isodocosanoyl-CoA + Glycerol 3-phosphate => Coenzyme A + LPA(i-22:0/0:0); catalysed by Glycerol-3-phosphate acyltransferase 1, mitochondrial (GPAM)
3. Heneicosanoyl-CoA + LPA(i-22:0/0:0) => Coenzyme A + PA(i-22:0/21:0); catalysed by 1-acyl-sn-glycerol-3-phosphate acyltransferase alpha (AGPAT1)
4. Water + PA(i-22:0/21:0) => DG(i-22:0/21:0/0:0) + Phosphate; catalysed by Phosphatidate phosphatase LPIN1 (LPIN1)
5. DG(i-22:0/21:0/0:0) + Isotridecanoyl-CoA => Coenzyme A + TG(i-22:0/21:0/i-13:0); catalysed by Diacylglycerol O-acyltransferase 1 (DGAT1)

Linked pathways
Glycolysis via Dihydroxyacetone phosphate

References
PMID 18238778, PMID 21873652, PMID 16214399, PMID 8944226, PMID 24549054, PMID 7772607, PMID 14702039, PMID 17974005

Pathway: De Novo Triacylglycerol Biosynthesis TG(i-22:0/21:0/i-13:0) (SMP0041888, PW042792)